ModelinRefCondition_pgp184_6_9_12_15_c (bgoli/cbmpy-dev): Threonine and Lysine Metabolism
Organism: an organism or community that the file does not name
10 reactions.
The model file names no subsystems; reactions are grouped by the subsystem or pathway that their identifiers have in BiGG, VMH, KEGG or MetaCyc, so a group may be only a fragment of its pathway.

reaction | equation | compartment | EC | gene rule | PMID
homoserine kinase | ATP + L-Homoserine -> ADP + H+ + O-Phospho-L-homoserine | cytosol | 2.7.1.39 | - | -
threonine synthase | H2O + O-Phospho-L-homoserine -> Phosphate + L-Threonine | cytosol | 4.2.3.1 | - | -
succinyl-diaminopimelate desuccinylase | H2O + N-Succinyl-LL-2,6-diaminoheptanedioate -> LL-2,6-Diaminoheptanedioate + Succinate | cytosol | 3.5.1.18 | - | -
diaminopimelate epimerase | LL-2,6-Diaminoheptanedioate <-> meso-2,6-Diaminoheptanedioate | cytosol | 5.1.1.7 | - | -
diaminopimelate decarboxylase | H+ + meso-2,6-Diaminoheptanedioate -> CO2 + L-Lysine | cytosol | 4.1.1.20 | - | -
lysine decarboxylase | H+ + L-Lysine -> CO2 + 1,5-Diaminopentane | cytosol | 4.1.1.18 | - | -
succinyldiaminopimelate transaminase | 2-Oxoglutarate + N-Succinyl-LL-2,6-diaminoheptanedioate <-> L-Glutamate + N-Succinyl-2-L-amino-6-oxoheptanedioate | cytosol | 2.6.1.17 | - | -
dihydrodipicolinate synthase | Pyruvate + L-Aspartate 4-semialdehyde -> H+ + 2 H2O + 2,3-Dihydrodipicolinate | cytosol | - | - | -
dihydrodipicolinate reductase (NADPH) | H+ + NADPH + 2,3-Dihydrodipicolinate -> NADP+ + 2,3,4,5-Tetrahydrodipicolinate | cytosol | 1.3.1.26 | - | -
tetrahydrodipicolinate succinylase | H2O + 2,3,4,5-Tetrahydrodipicolinate + Succinyl-CoA -> CoA + N-Succinyl-2-L-amino-6-oxoheptanedioate | cytosol | 2.3.1.117 | - | -